A KEGG organism pathway
Organism: Yersinia hibernica LC20 (Prokaryotes > Bacteria > Enterobacteria > Yersinia)
Derived from the reference map by orthology, which does not show that the pathway is active here.
Only part of this genome's gene assignments is listed here.

Reaction sequence 1:
1) Phosphoenolpyruvate + D-Erythrose 4-phosphate => 2-Dehydro-3-deoxy-D-arabino-heptonate 7-phosphate. Phosphoenolpyruvate + D-Erythrose 4-phosphate + H2O <=> 2-Dehydro-3-deoxy-D-arabino-heptonate 7-phosphate + Orthophosphate (R01826, EC 2.5.1.54). Catalysed by 3-deoxy-7-phosphoheptulonate synthase: LC20_01702, LC20_02945, LC20_04262.
2) 2-Dehydro-3-deoxy-D-arabino-heptonate 7-phosphate => 3-Dehydroquinate. 2-Dehydro-3-deoxy-D-arabino-heptonate 7-phosphate <=> 3-Dehydroquinate + Orthophosphate (R03083, EC 4.2.3.4). Catalysed by 3-dehydroquinate synthase: LC20_00278.
3) 3-Dehydroquinate <=> 3-Dehydroshikimate. 3-Dehydroquinate <=> 3-Dehydroshikimate + H2O (R03084, EC 4.2.1.10). Catalysed by 3-dehydroquinate dehydratase II: aroQ (LC20_00588).
4) 3-Dehydroshikimate <=> Shikimate. Shikimate + NADP+ <=> 3-Dehydroshikimate + NADPH + H+ (R02413, EC 1.1.1.25). Catalysed by shikimate dehydrogenase: LC20_00421.
5) Shikimate => Shikimate 3-phosphate. ATP + Shikimate <=> ADP + Shikimate 3-phosphate (R02412, EC 2.7.1.71). Catalysed by shikimate kinase: LC20_00277, LC20_01319.
6) Shikimate 3-phosphate <=> 5-O-(1-Carboxyvinyl)-3-phosphoshikimate. Phosphoenolpyruvate + Shikimate 3-phosphate <=> Orthophosphate + 5-O-(1-Carboxyvinyl)-3-phosphoshikimate (R03460, EC 2.5.1.19). Catalysed by 3-phosphoshikimate 1-carboxyvinyltransferase: aroA (LC20_03476).
7) 5-O-(1-Carboxyvinyl)-3-phosphoshikimate => Chorismate. 5-O-(1-Carboxyvinyl)-3-phosphoshikimate <=> Chorismate + Orthophosphate (R01714, EC 4.2.3.5). Catalysed by chorismate synthase: LC20_03770.

Reaction sequence 2:
1) Chorismate => Anthranilate. Chorismate + Ammonia <=> Anthranilate + Pyruvate + H2O (R00985, EC 4.1.3.27). Catalysed by anthranilate synthase component I: LC20_02576; anthranilate synthase component II: LC20_02575. Alternatively: Chorismate + L-Glutamine <=> Anthranilate + Pyruvate + L-Glutamate (R00986, EC 4.1.3.27). Catalysed by anthranilate synthase component I: LC20_02576; anthranilate synthase component II: LC20_02575.
2) Anthranilate <=> N-(5-Phospho-D-ribosyl)anthranilate. N-(5-Phospho-D-ribosyl)anthranilate + Diphosphate <=> Anthranilate + 5-Phospho-alpha-D-ribose 1-diphosphate (R01073, EC 2.4.2.18). Catalysed by anthranilate phosphoribosyltransferase: trpD (LC20_02574).
3) N-(5-Phospho-D-ribosyl)anthranilate <=> 1-(2-Carboxyphenylamino)-1-deoxy-D-ribulose 5-phosphate (R03509, EC 5.3.1.24). Catalysed by indole-3-glycerol phosphate synthase / phosphoribosylanthranilate isomerase: LC20_02573.
4) 1-(2-Carboxyphenylamino)-1-deoxy-D-ribulose 5-phosphate <=> Indoleglycerol phosphate. 1-(2-Carboxyphenylamino)-1-deoxy-D-ribulose 5-phosphate <=> Indoleglycerol phosphate + CO2 + H2O (R03508, EC 4.1.1.48). Catalysed by indole-3-glycerol phosphate synthase / phosphoribosylanthranilate isomerase: LC20_02573.
5) Indoleglycerol phosphate <=> L-Tryptophan. L-Serine + Indoleglycerol phosphate <=> L-Tryptophan + D-Glyceraldehyde 3-phosphate + H2O (R02722, EC 4.2.1.20). Catalysed by tryptophan synthase alpha chain: LC20_02571; tryptophan synthase beta chain: trpB (LC20_02572).

Reaction sequence 3:
1) Chorismate <=> Prephenate (R01715, EC 5.4.99.5). Catalysed by chorismate mutase / prephenate dehydratase: pheA (LC20_04260); chorismate mutase / prephenate dehydrogenase: tyrA (LC20_04261).
2) Prephenate => Phenylpyruvate. Prephenate <=> Phenylpyruvate + H2O + CO2 (R01373, EC 4.2.1.51, 4.2.1.91). Catalysed by cyclohexadienyl dehydratase: LC20_04361; chorismate mutase / prephenate dehydratase: pheA.
3) Phenylpyruvate <=> L-Phenylalanine. L-Phenylalanine + 2-Oxoglutarate <=> Phenylpyruvate + L-Glutamate (R00694, EC 2.6.1.1, 2.6.1.57, 2.6.1.9). Catalysed by aspartate aminotransferase: LC20_03451; histidinol-phosphate aminotransferase: LC20_01993, LC20_04360; aromatic-amino-acid transaminase: LC20_00531.

Reaction sequence 4:
1) Chorismate <=> Prephenate. Reaction R01715 (pheA, tyrA), as in step 1 of reaction sequence 3.
2) Prephenate <=> 3-(4-Hydroxyphenyl)pyruvate. Prephenate + NAD+ <=> 3-(4-Hydroxyphenyl)pyruvate + CO2 + NADH + H+ (R01728, EC 1.3.1.12). Catalysed by chorismate mutase / prephenate dehydrogenase: tyrA.
3) 3-(4-Hydroxyphenyl)pyruvate <=> L-Tyrosine. L-Tyrosine + 2-Oxoglutarate <=> 3-(4-Hydroxyphenyl)pyruvate + L-Glutamate (R00734, EC 2.6.1.1, 2.6.1.57, 2.6.1.9). Catalysed by aspartate aminotransferase: LC20_03451; histidinol-phosphate aminotransferase: LC20_01993, LC20_04360; aromatic-amino-acid transaminase: LC20_00531.

Further reactions:
  Prephenate => L-Arogenate. Oxaloacetate + L-Arogenate <=> L-Aspartate + Prephenate (R01731, EC 2.6.1.57). Catalysed by aromatic-amino-acid transaminase: LC20_00531.
  L-Arogenate => L-Phenylalanine. L-Arogenate <=> L-Phenylalanine + H2O + CO2 (R00691, EC 4.2.1.51, 4.2.1.91). Catalysed by cyclohexadienyl dehydratase: LC20_04361; chorismate mutase / prephenate dehydratase: pheA.
  Indoleglycerol phosphate <=> Indole. Indoleglycerol phosphate <=> Indole + D-Glyceraldehyde 3-phosphate (R02340, EC 4.2.1.20). Catalysed by tryptophan synthase alpha chain: LC20_02571; tryptophan synthase beta chain: trpB.
  Indole => L-Tryptophan. L-Serine + Indole <=> L-Tryptophan + H2O (R00674, EC 4.2.1.20). Catalysed by tryptophan synthase alpha chain: LC20_02571; tryptophan synthase beta chain: trpB.

The pathway described above: Phenylalanine, tyrosine and tryptophan biosynthesis - Yersinia hibernica LC20
KEGG pathway yel00400
Class: Metabolism > Amino acid metabolism

Modules complete in this genome:
  Shikimate pathway, phosphoenolpyruvate + erythrose-4P => chorismate (M00022)
  Tryptophan biosynthesis, chorismate => tryptophan (M00023)
  Phenylalanine biosynthesis, chorismate => phenylpyruvate => phenylalanine (M00024)
  Tyrosine biosynthesis, chorismate => HPP => tyrosine (M00025)
